Lysine biosynthesis in an organism or community that the file does not name
Subsystem of Automatically generated model for Zebrafish-Skin-dko - Zebrafish-Skin-dko (SimonLammmm/ad-pd-retinoid), a genome-scale metabolic model of an organism or community that the file does not name. It holds 4 reactions.
The model file names no subsystems; reactions are grouped by the subsystem or pathway that their identifiers have in BiGG, VMH, KEGG or MetaCyc, so a group may be only a fragment of its pathway.

1. L-2-aminoadipate:2-oxoglutarate aminotransferase [mitochondria] (AATAm), EC 2.6.1.39
   2-Oxoglutarate + L 2 Aminoadipate C6H10NO4 <-> L-Glutamate + 2-Oxoadipate C6H6O5  (mitochondrial matrix)

2. L-2-aminoadipate-6-semialdehyde:NAD(P)+ 6-oxidoreductase; [mitochondria] (L2AADIPADOR2m), EC 1.2.1.31
   ATP + L 2 Aminoadipate C6H10NO4 -> Diphosphate + L-2-Aminoadipate adenylate  (mitochondrial matrix)

3. L-2-Aminoadipate-6-semialdehyde:NAD(P)+ 6-oxidoreductase [mitochondria] (AADPSAEDH2m), EC 1.2.1.31
   L-2-Aminoadipate adenylate + Holo-lys2 -> AMP + alpha-Aminoadipoyl-S-acyl enzyme  (mitochondrial matrix)

4. L-2-Aminoadipate-6-semialdehyde:NAD(P)+ 6-oxidoreductase [mitochondria] (AADPSAEDH), EC 1.2.1.31
   NADPH + H+ + alpha-Aminoadipoyl-S-acyl enzyme <-> NADP+ + L 2 Aminoadipate 6 semialdehyde C6H11NO3 + Holo-lys2  (mitochondrial matrix)